One subsystem of 1496.3138.PATRIC.KEGGprot.bhi (csbl/cdifficile_diet_interactions), a genome-scale metabolic model of an organism or community that the file does not name: 5 reactions and 4 genes.
The model file names no subsystems; reactions are grouped by the subsystem or pathway that their identifiers have in BiGG, VMH, KEGG or MetaCyc, so a group may be only a fragment of its pathway.
The model names genes by KEGG entries, such as cdf:CD630_28420. These are probably homologs, not this organism's own genes.

- alpha-Aminopropiononitrile + 2 H2O + H+ ⇌ D-Alanine + NH3 in the cytosol. alpha-Aminopropiononitrile aminohydrolase (EC 3.5.5.1), encoded by cdf:CD630_28420 or lrs:PX52LOC_04805.
- 4-Amino-4-cyanobutanoic acid + 2 H2O ⇌ NH3 + D-Glutamate in the cytosol. gamma-Amino-gamma-cyanobutanoate aminohydrolase (EC 3.5.5.1), encoded by cdf:CD630_28420 or lrs:PX52LOC_04805.
- H2O + (R)-Prunasin ⇌ Mandelonitrile + ALPHA-D-GLUCOSE in the cytosol. (R)-Prunasin beta-D-glucohydrolase (EC 3.2.1.118), encoded by now:GBF35_11770.
- (R)-Prunasin + ALPHA-D-GLUCOSE ⇌ (R)-Amygdalin + H2O in the cytosol. amygdalin beta-glucosidase (EC 3.2.1.117), encoded by now:GBF35_11770.
- L-3-Cyanoalanine + L-Glutamate ⇌ gamma-Glutamyl-beta-cyanoalanine + H2O in the cytosol. (5-Glutamyl)-peptide:amino-acid 5-glutamyltransferase (EC 2.3.2.2), encoded by cdf:CD630_15340.

Subsystem: Cyanoamino acid metabolism